1496.16375.PATRIC.KEGGprot.bhi (csbl/cdifficile_diet_interactions): Phenylpropanoid biosynthesis
Organism: an organism or community that the file does not name
4 reactions and 4 genes.
The model file names no subsystems; reactions are grouped by the subsystem or pathway that their identifiers have in BiGG, VMH, KEGG or MetaCyc, so a group may be only a fragment of its pathway.
The model names genes by KEGG entries, such as now:GBF35_11770. These are probably homologs, not this organism's own genes.

1. Beta-D-Glucosyl-2-Coumarinate Glucohydrolase, EC 3.2.1.21
   beta-D-Glucosyl-2-coumarinate + H2O <=> 2-Coumarinate + beta-D-Glucose  (cytosol)
   Genes: now:GBF35_11770 or noa:BKM31_32915

2. phenylacrylic acid decarboxylase, EC 4.1.1.-
   4-Coumarate + H+ => 4-Vinylphenol + CO2  (cytosol)
   Genes: din:Selin_2041

3. rxn02415, EC 4.1.1.-
   Caffeate + H+ => 3,4-Dihydroxystyrene + CO2  (cytosol)
   Genes: din:Selin_2041

4. S-Adenosyl-L-Methionine:Caffeoyl-Coa 3-O-Methyltransferase, EC 2.1.1.104
   5-Hydroxyferuloyl-CoA + S-Adenosyl-L-methionine <=> Sinapoyl-CoA + S-Adenosyl-homocysteine + H+  (cytosol)
   Genes: bce:BC4378

Genes: now:GBF35_11770, noa:BKM31_32915, din:Selin_2041, bce:BC4378